One subsystem of Lactobacillus rhamnosus strain Lrh20 (Tjmoutinho/Lactobacillus), a genome-scale metabolic model of Lacticaseibacillus rhamnosus: 6 reactions and 4 genes.
The model file names no subsystems; reactions are grouped by the subsystem or pathway that their identifiers have in BiGG, VMH, KEGG or MetaCyc, so a group may be only a fragment of its pathway.

1. D-erythrose 4-phosphate:NAD+ oxidoreductase, EC 1.2.1.72
   H2O + NAD + D-Erythrose4-phosphate -> NADH + 2 H+ + 4-Phosphoerythronate  (cytosol)
   Genes: 47715_._145_._peg_._1208

2. ATP:pyridoxal 5'-phosphotransferase, EC 2.7.1.35
   ATP + Pyridoxal <-> ADP + Pyridoxal phosphate + H+  (cytosol)
   Genes: 47715_._145_._peg_._740 or 47715_._145_._peg_._995

3. O-Phospho-4-hydroxy-L-threonine phospho-lyase (adding water), EC 4.2.3.1
   H2O + 4-(Phosphonooxy)-threonine -> Phosphate + 4-Hydroxy-L-threonine  (cytosol)
   Genes: 47715_._145_._peg_._994

4. ATP:pyridoxine 5'-phosphotransferase, EC 2.7.1.-, 2.7.1.35
   ATP + Pyridoxol <-> ADP + H+ + Pyridoxine phosphate  (cytosol)
   Genes: 47715_._145_._peg_._740 or 47715_._145_._peg_._995

5. ATP:pyridoxal 5'-phosphotransferase, EC 2.7.1.35
   ATP + PM <-> ADP + H+ + Pyridoxamine phosphate  (cytosol)
   Genes: 47715_._145_._peg_._740 or 47715_._145_._peg_._995

6. Pyridoxal 5-phosphate synthase
   L-Glutamine + Glyceraldehyde3-phosphate + D-Ribulose5-phosphate -> 3 H2O + Phosphate + Pyridoxal phosphate + L-Glutamate + H+  (cytosol)

Genes: 47715_._145_._peg_._1208, 47715_._145_._peg_._740, 47715_._145_._peg_._995, 47715_._145_._peg_._994

Subsystem: Vitamin B6 metabolism